Folate Metabolism in an organism or community that the file does not name
Subsystem of M11_S154.asm1 (Gibbons-Lab/2023_cdiff_venturelli), a genome-scale metabolic model of an organism or community that the file does not name. It holds 9 reactions and 8 genes.
The model file names no subsystems; reactions are grouped by the subsystem or pathway that their identifiers have in BiGG, VMH, KEGG or MetaCyc, so a group may be only a fragment of its pathway.

1. Formimidoyltransferase cyclodeaminase reversible (FTCD), EC 4.3.1.4
   5-Formiminotetrahydrofolate + 2 H+ → 5,10-Methenyltetrahydrofolate + Ammonium  (cytosol)
   Genes: M11_S154_k141_23_153

2. Methenyltetrahydrofolate cyclohydrolase (MTHFC), EC 1.5.1.15, 3.5.4.9
   H2O + 5,10-Methenyltetrahydrofolate ⇌ 10-Formyltetrahydrofolate + H+  (cytosol)
   Genes: M11_S154_k141_23_153

3. Methylenetetrahydrofolate dehydrogenase (NADP) (MTHFD), EC 1.5.1.5
   5,10-Methylenetetrahydrofolate + NADP+ ⇌ 5,10-Methenyltetrahydrofolate + NADPH  (cytosol)
   Genes: M11_S154_k141_23_152

4. Tetrahydrofolate aminomethyltransferase (THFAT), EC 2.1.2.10
   H2O + 5,10-Methenyltetrahydrofolate → 5-Formyltetrahydrofolate + H+  (cytosol)
   Genes: M11_S154_k141_132_62 or M11_S154_k141_49_283

5. 5 formethyltetrahydrofolate cyclo ligase (FTHFCL), EC 6.3.3.2
   5-Formyltetrahydrofolate + ATP → ADP + 5,10-Methenyltetrahydrofolate + Phosphate  (cytosol)
   Genes: M11_S154_k141_152_41

6. Formate-tetrahydrofolate ligase (FTHFLi), EC 6.3.4.3
   ATP + Formate + 5,6,7,8-Tetrahydrofolate → 10-Formyltetrahydrofolate + ADP + Phosphate  (cytosol)
   Genes: M11_S154_k141_23_154

7. Glycolaldehyde dehydrogenase (GCALDD), EC 1.2.1.21
   Glycolaldehyde + H2O + NAD+ → Glycolate + 2 H+ + NADH  (cytosol)
   Genes: M11_S154_k141_131_50

8. Methylenetetrahydrofolate dehydrogenase  NAD (MTHFD2i), EC 1.5.1.15
   5,10-Methylenetetrahydrofolate + NAD+ → 5,10-Methenyltetrahydrofolate + NADH  (cytosol)
   Genes: M11_S154_k141_23_152

9. 5,10-methylenetetrahydrofolate reductase (NADH) (MTHFR2), EC 1.5.1.20
   2 H+ + 5,10-Methylenetetrahydrofolate + NADH → 5-Methyltetrahydrofolate + NAD+  (cytosol)
   Genes: M11_S154_k141_23_150

Genes: M11_S154_k141_23_153, M11_S154_k141_152_41, M11_S154_k141_23_154, M11_S154_k141_131_50, M11_S154_k141_23_152, M11_S154_k141_23_150, M11_S154_k141_132_62, M11_S154_k141_49_283